A KEGG organism pathway
Organism: Nicrophorus vespilloides (burying beetle) (Eukaryotes > Animals > Insects > Coleoptera)
The steps and any description are KEGG's general ones. This genome's genes are matched to them by orthology.

Reaction sequence 1:
Step 1: Glycerone phosphate <=> D-Glyceraldehyde 3-phosphate. D-Glyceraldehyde 3-phosphate <=> Glycerone phosphate (R01015, EC 5.3.1.1). Catalysed by triosephosphate isomerase (TIM): Tpi (108565158).
Step 2: D-Glyceraldehyde 3-phosphate <=> 3-Phospho-D-glyceroyl phosphate. D-Glyceraldehyde 3-phosphate + Orthophosphate + NAD+ <=> 3-Phospho-D-glyceroyl phosphate + NADH + H+ (R01061, EC 1.2.1.12). Catalysed by glyceraldehyde 3-phosphate dehydrogenase (phosphorylating): 108556685, 108564968.
Step 3: 3-Phospho-D-glyceroyl phosphate <=> 3-Phospho-D-glycerate. ATP + 3-Phospho-D-glycerate <=> ADP + 3-Phospho-D-glyceroyl phosphate (R01512, EC 2.7.2.3). Catalysed by phosphoglycerate kinase: 108559231, 108565971.
Step 4: 3-Phospho-D-glycerate <=> 2-Phospho-D-glycerate. 2-Phospho-D-glycerate <=> 3-Phospho-D-glycerate (R01518, EC 5.4.2.11). Catalysed by 2,3-bisphosphoglycerate-dependent phosphoglycerate mutase: 108563121, 108564259.
Step 5: 2-Phospho-D-glycerate <=> Phosphoenolpyruvate. 2-Phospho-D-glycerate <=> Phosphoenolpyruvate + H2O (R00658, EC 4.2.1.11). Catalysed by enolase 1/2/3: Eno (108563925).
Step 6: Phosphoenolpyruvate => Pyruvate. ATP + Pyruvate <=> ADP + Phosphoenolpyruvate (R00200, EC 2.7.1.40). Catalysed by pyruvate kinase: 108560350, 108565923.

Reaction sequence 2:
Step 1: D-Fructose 6-phosphate + D-Glyceraldehyde 3-phosphate <=> D-Erythrose 4-phosphate + D-Xylulose 5-phosphate (R01067, EC 2.2.1.1). Catalysed by transketolase: 108566694.
Step 2: D-Erythrose 4-phosphate + D-Fructose 6-phosphate <=> Sedoheptulose 7-phosphate + D-Glyceraldehyde 3-phosphate. Sedoheptulose 7-phosphate + D-Glyceraldehyde 3-phosphate <=> D-Erythrose 4-phosphate + D-Fructose 6-phosphate (R08575, EC 2.2.1.2). Catalysed by transaldolase: 108559888.
Step 3: Sedoheptulose 7-phosphate + D-Glyceraldehyde 3-phosphate <=> D-Ribose 5-phosphate + D-Xylulose 5-phosphate (R01641, EC 2.2.1.1). Catalysed by transketolase: 108566694.
Step 4: D-Xylulose 5-phosphate <=> D-Ribulose 5-phosphate. D-Ribulose 5-phosphate <=> D-Xylulose 5-phosphate (R01529, EC 5.1.3.1). Catalysed by ribulose-phosphate 3-epimerase: Rpe (108562179).
Step 5: D-Ribulose 5-phosphate <=> D-Ribose 5-phosphate. D-Ribose 5-phosphate <=> D-Ribulose 5-phosphate (R01056, EC 5.3.1.6). Catalysed by ribose 5-phosphate isomerase A: 108564124.

Reaction sequence 3:
Step 1: Oxaloacetate + Acetyl-CoA => Citrate. Citrate + CoA <=> Acetyl-CoA + H2O + Oxaloacetate (R00351, EC 2.3.3.1). Catalysed by citrate synthase: 108566103, 108568691.
Step 2: Citrate => Isocitrate. Citrate <=> cis-Aconitate + H2O (R01325, EC 4.2.1.3). Catalysed by aconitate hydratase: 108559466, 108562873. Then: Isocitrate <=> cis-Aconitate + H2O (R01900, EC 4.2.1.3). Catalysed by aconitate hydratase: 108559466, 108562873. Alternatively: Citrate <=> Isocitrate (R01324, EC 4.2.1.3). Catalysed by aconitate hydratase: 108559466, 108562873.
Step 3: Isocitrate => 2-Oxoglutarate. Isocitrate + NADP+ <=> Oxalosuccinate + NADPH + H+ (R01899, EC 1.1.1.42). Catalysed by isocitrate dehydrogenase: 108556925, Idh (108561716), 108566445. Then: Oxalosuccinate <=> 2-Oxoglutarate + CO2 (R00268, EC 1.1.1.42). Catalysed by isocitrate dehydrogenase: 108556925, Idh, 108566445. Alternatively: Isocitrate + NADP+ <=> 2-Oxoglutarate + CO2 + NADPH + H+ (R00267, EC 1.1.1.42). Catalysed by isocitrate dehydrogenase: 108556925, Idh, 108566445. Alternatively: Isocitrate + NAD+ <=> 2-Oxoglutarate + CO2 + NADH + H+ (R00709, EC 1.1.1.41). Catalysed by isocitrate dehydrogenase (NAD+): 108556606, Idh3b (108557519), 108564905, Idh3a (108565119).

Reaction sequence 4:
Step 1: 3-Phospho-D-glycerate <=> 3-Phosphonooxypyruvate. 3-Phospho-D-glycerate + NAD+ <=> 3-Phosphonooxypyruvate + NADH + H+ (R01513, EC 1.1.1.95). Catalysed by D-3-phosphoglycerate dehydrogenase / 2-oxoglutarate reductase: 108569184.
Step 2: 3-Phosphonooxypyruvate <=> O-Phospho-L-serine. O-Phospho-L-serine + 2-Oxoglutarate <=> 3-Phosphonooxypyruvate + L-Glutamate (R04173, EC 2.6.1.52). Catalysed by phosphoserine aminotransferase: 108560353.
Step 3: O-Phospho-L-serine => L-Serine. O-Phospho-L-serine + H2O <=> L-Serine + Orthophosphate (R00582, EC 3.1.3.3). Catalysed by phosphoserine phosphatase: 108568011.

Reaction sequence 5:
Step 1: L-Glutamate => L-Glutamyl 5-phosphate. ATP + L-Glutamate <=> ADP + L-Glutamyl 5-phosphate (R00239, EC 2.7.2.11). Catalysed by delta-1-pyrroline-5-carboxylate synthetase: 108568706.
Step 2: L-Glutamyl 5-phosphate => L-Glutamate 5-semialdehyde. L-Glutamate 5-semialdehyde + Orthophosphate + NADP+ <=> L-Glutamyl 5-phosphate + NADPH + H+ (R03313, EC 1.2.1.41). Catalysed by delta-1-pyrroline-5-carboxylate synthetase: 108568706.
Step 3: L-Glutamate 5-semialdehyde => (S)-1-Pyrroline-5-carboxylate. L-Glutamate 5-semialdehyde <=> (S)-1-Pyrroline-5-carboxylate + H2O (R03314). Non-enzymatic.
Step 4: (S)-1-Pyrroline-5-carboxylate => L-Proline. L-Proline + NADP+ <=> (S)-1-Pyrroline-5-carboxylate + NADPH + H+ (R01251, EC 1.5.1.2). Catalysed by pyrroline-5-carboxylate reductase: 108557116, 108557194, 108559885, 108559889, P5cr-2 (108562468).

Reaction sequence 6:
Step 1: Carbamoyl phosphate + L-Ornithine => L-Citrulline. Carbamoyl phosphate + L-Ornithine <=> Orthophosphate + L-Citrulline (R01398, EC 2.1.3.3). Catalysed by ornithine carbamoyltransferase: 108564525.
Step 2: L-Citrulline + L-Aspartate => N-(L-Arginino)succinate. ATP + L-Citrulline + L-Aspartate <=> AMP + Diphosphate + N-(L-Arginino)succinate (R01954, EC 6.3.4.5). Catalysed by argininosuccinate synthase: 108557361.
Step 3: N-(L-Arginino)succinate => L-Arginine + Fumarate. N-(L-Arginino)succinate <=> Fumarate + L-Arginine (R01086, EC 4.3.2.1). Catalysed by argininosuccinate lyase: 108561056.

Reaction sequence 7:
Step 1: L-Serine + L-Homocysteine => L-Cystathionine. L-Serine + L-Homocysteine <=> L-Cystathionine + H2O (R01290, EC 4.2.1.22). Catalysed by cystathionine beta-synthase: 108557274.
Step 2: L-Cystathionine => L-Cysteine. L-Cystathionine + H2O <=> L-Cysteine + Ammonia + 2-Oxobutanoate (R01001, EC 4.4.1.1). Catalysed by cystathionine gamma-lyase: 108563921, 108563924.

Further reactions:
3-Methyl-2-oxobutanoic acid <=> L-Valine. L-Valine + 2-Oxoglutarate <=> 3-Methyl-2-oxobutanoic acid + L-Glutamate (R01214, EC 2.6.1.42). Catalysed by branched-chain amino acid aminotransferase: Bcat (108564054).
(S)-3-Methyl-2-oxopentanoic acid <=> L-Isoleucine. L-Isoleucine + 2-Oxoglutarate <=> (S)-3-Methyl-2-oxopentanoic acid + L-Glutamate (R02199, EC 2.6.1.42). Catalysed by branched-chain amino acid aminotransferase: Bcat.
L-Threonine => 2-Oxobutanoate. L-Threonine <=> 2-Oxobutanoate + Ammonia (R00996, EC 4.3.1.19). Catalysed by threonine dehydratase: 108564368.
L-Methionine => S-Adenosyl-L-methionine. Orthophosphate + Diphosphate + S-Adenosyl-L-methionine <=> ATP + L-Methionine + H2O (R00177, EC 2.5.1.6). Catalysed by S-adenosylmethionine synthetase: 108560216.
N-Acetylornithine => L-Ornithine. N-Acetylornithine + H2O <=> Acetate + L-Ornithine (R00669, EC 3.5.1.14). Catalysed by aminoacylase: 108556952, 108564069, 108564074.
L-Arginine => L-Ornithine + Urea. L-Arginine + H2O <=> L-Ornithine + Urea (R00551, EC 3.5.3.1). Catalysed by arginase: arg (108562844).
D-Fructose 6-phosphate <=> D-Fructose 1,6-bisphosphate. ATP + D-Fructose 6-phosphate <=> ADP + D-Fructose 1,6-bisphosphate (R00756, EC 2.7.1.11). Catalysed by 6-phosphofructokinase 1: 108565734.
D-Fructose 1,6-bisphosphate <=> D-Glyceraldehyde 3-phosphate. D-Fructose 1,6-bisphosphate <=> Glycerone phosphate + D-Glyceraldehyde 3-phosphate (R01068, EC 4.1.2.13). Catalysed by fructose-bisphosphate aldolase, class I: 108568540.
Phenylpyruvate => L-Phenylalanine. L-Phenylalanine + 2-Oxoglutarate <=> Phenylpyruvate + L-Glutamate (R00694, EC 2.6.1.1). Catalysed by aspartate aminotransferase, cytoplasmic: Got1 (108563539); aspartate aminotransferase, mitochondrial: Got2 (108565535).
3-(4-Hydroxyphenyl)pyruvate => L-Tyrosine. L-Tyrosine + 2-Oxoglutarate <=> 3-(4-Hydroxyphenyl)pyruvate + L-Glutamate (R00734, EC 2.6.1.1). Catalysed by aspartate aminotransferase, cytoplasmic: Got1; aspartate aminotransferase, mitochondrial: Got2.
D-Ribose 5-phosphate => 5-Phospho-alpha-D-ribose 1-diphosphate. ATP + D-Ribose 5-phosphate <=> AMP + 5-Phospho-alpha-D-ribose 1-diphosphate (R01049, EC 2.7.6.1). Catalysed by ribose-phosphate pyrophosphokinase: Prps (108560593).
Pyruvate => Oxaloacetate. ATP + Pyruvate + HCO3- <=> ADP + Orthophosphate + Oxaloacetate (R00344, EC 6.4.1.1). Catalysed by pyruvate carboxylase: 108558603.
L-Aspartate <=> Oxaloacetate. L-Aspartate + 2-Oxoglutarate <=> Oxaloacetate + L-Glutamate (R00355, EC 2.6.1.1). Catalysed by aspartate aminotransferase, cytoplasmic: Got1; aspartate aminotransferase, mitochondrial: Got2.
L-Aspartate => L-Asparagine. ATP + L-Aspartate + L-Glutamine + H2O <=> AMP + Diphosphate + L-Asparagine + L-Glutamate (R00578, EC 6.3.5.4). Catalysed by asparagine synthase (glutamine-hydrolysing): 108568101.
L-Glutamate => L-Glutamine. ATP + L-Glutamate + Ammonia <=> ADP + Orthophosphate + L-Glutamine (R00253, EC 6.3.1.2). Catalysed by glutamine synthetase: Gs2 (108560816), 108566707.
L-Threonine <=> Glycine. L-Threonine <=> Glycine + Acetaldehyde (R00751, EC 4.1.2.48). Catalysed by threonine aldolase: 108556705.
Glycine <=> L-Serine. 5,10-Methylenetetrahydrofolate + Glycine + H2O <=> Tetrahydrofolate + L-Serine (R00945, EC 2.1.2.1). Catalysed by glycine hydroxymethyltransferase: Shmt (108566733).
L-Serine => Pyruvate. L-Serine <=> Pyruvate + Ammonia (R00220, EC 4.3.1.19). Catalysed by threonine dehydratase: 108564368.
2-Oxoglutarate <=> L-Glutamate. L-Alanine + 2-Oxoglutarate <=> Pyruvate + L-Glutamate (R00258, EC 2.6.1.2). Catalysed by alanine transaminase: 108560415.
(S)-1-Pyrroline-5-carboxylate => L-Proline. L-Proline + NAD+ <=> (S)-1-Pyrroline-5-carboxylate + NADH + H+ (R01248, EC 1.5.1.2). Catalysed by pyrroline-5-carboxylate reductase: 108557116, 108557194, 108559885, 108559889, P5cr-2.
L-Phenylalanine => L-Tyrosine. Tetrahydrobiopterin + L-Phenylalanine + Oxygen <=> Dihydrobiopterin + L-Tyrosine + H2O (R01795, EC 1.14.16.1). Catalysed by phenylalanine-4-hydroxylase: 108565046.
L-Leucine <=> 4-Methyl-2-oxopentanoate. L-Leucine + 2-Oxoglutarate <=> 4-Methyl-2-oxopentanoate + L-Glutamate (R01090, EC 2.6.1.42). Catalysed by branched-chain amino acid aminotransferase: Bcat.

Other genes on the map:
108563867: glutamate synthase [NADH], amyloplastic isoform X1 [K00264; EC 1.4.1.14]

Name of this pathway: Biosynthesis of amino acids - Nicrophorus vespilloides (burying beetle)
KEGG pathway nvl01230
Class: Pathway map

This map presents a modular architecture of the biosynthesis pathways of twenty amino acids, which may be viewed as consisting of the core part and its extensions. The core part is the KEGG module for conversion of three-carbon compounds from glyceraldehyde-3P to pyruvate, together with the pathways around serine and glycine. This KEGG module is the most conserved one in the KEGG MODULE database and is found in almost all the completely sequenced genomes. The extensions are the pathways containing the reaction modules RM001, RM033, RM032, and RM002 for biosynthesis of branched-chain amino acids (left) and basic amino acids (bottom), and the pathways for biosynthesis of histidine and aromatic amino acids (top right). It is interesting to note that the so-called essential amino acids that cannot be synthesized in human and other organisms generally appear in these extensions. Furthermore, the bottom extension of basic amino acids appears to be most divergent containing multiple pathways for lysine biosynthesis and multiple gene sets for arginine biosynthesis.

Modules complete in this genome:
Serine biosynthesis, glycerate-3P => serine (M00020)
Cysteine biosynthesis, homocysteine + serine => cysteine (M00338)
Citrate cycle, first carbon oxidation, oxaloacetate => 2-oxoglutarate (M00010)
Glycolysis, core module involving three-carbon compounds (M00002)
PRPP biosynthesis, ribose-5P => PRPP (M00005)
Pentose phosphate pathway, non-oxidative phase, fructose-6P => ribose-5P (M00007)
Proline biosynthesis, glutamate => proline (M00015)
Arginine biosynthesis, ornithine => arginine (M00844)
